Gut microbiome atlas model msp_0725: Cyanoamino acid metabolism
Organism: Clostridiales bacterium CIM:MAG 491 (metagenomic species pangenome msp_0725)
3 reactions.
The model file names no subsystems; reactions are grouped by the subsystem or pathway that their identifiers have in BiGG, VMH, KEGG or MetaCyc, so a group may be only a fragment of its pathway.

1. gamma-Amino-gamma-cyanobutanoate aminohydrolase, EC 3.5.5.1
   NH3 + L-Glutamate → 2 H2O + H+ + 4-Amino-4-cyanobutanoic acid  (cytosol)

2. alpha-Aminopropiononitrile aminohydrolase, EC 3.5.5.1
   NH3 + Alanine → 2 H2O + H+ + alpha-Aminopropiononitrile  (cytosol)

3. nitrilase, EC 3.5.5.1
   NH3 + L-Alanine → 2 H2O + H+ + alpha-Aminopropiononitrile  (cytosol)